Achromobacter xylosoxidans PCF1_G1417 (cristalzucsd/Achromobacter_xylosoxidans): Cysteine Metabolism
Organism: Achromobacter xylosoxidans
13 reactions and 34 genes.
The model file names no subsystems; reactions are grouped by the subsystem or pathway that their identifiers have in BiGG, VMH, KEGG or MetaCyc, so a group may be only a fragment of its pathway.

- ATP + H2O + Sulfate + GTP -> Phosphate + GDP + Diphosphate + Adenosine 5'-phosphosulfate in the cytoplasm. Sulfate adenyltransferase (EC 2.7.7.4), encoded by fig|222.451.peg.202 and fig|222.451.peg.201.
- ATP + Adenosine 5'-phosphosulfate -> H+ + ADP + 3'-Phosphoadenylyl sulfate in the cytoplasm. Adenylyl-sulfate kinase (EC 2.7.1.25), no gene assigned.
- 3'-Phosphoadenylyl sulfate + Reduced thioredoxin -> 2 H+ + Sulfite + Oxidized thioredoxin + Adenosine 3',5'-bisphosphate in the cytoplasm. Phosphoadenylyl-sulfate reductase (thioredoxin) (EC 1.8.4.8), encoded by (fig|222.451.peg.203 and fig|222.451.peg.5550) or fig|222.451.peg.4396.
- Adenosine 3',5'-bisphosphate + H2O -> Phosphate + AMP in the cytoplasm. 3',5'-bisphosphate nucleotidase (EC 3.1.3.7, 3.1.3.97), no gene assigned.
- 5 H+ + Sulfite + 3 Nicotinamide adenine dinucleotide phosphate - reduced -> Hydrogen sulfide + 3 Nicotinamide adenine dinucleotide phosphate + 3 H2O in the cytoplasm. Sulfite reductase (NADPH2) (EC 1.8.1.2), encoded by fig|222.451.peg.2161.
- Hydrogen sulfide + O-Acetyl-L-serine -> Acetate + H+ + L-Cysteine in the cytoplasm. Cysteine synthase (EC 2.5.1.47, 2.5.1.65), encoded by fig|222.451.peg.221.
- L-Cysteine + H2O -> Ammonium + Hydrogen sulfide + Pyruvate in the cytoplasm. Cysteine Desulfhydrase (EC 4.4.1.28, 4.4.1.8, 4.4.1.1), encoded by fig|222.451.peg.1593 or fig|222.451.peg.4811 or fig|222.451.peg.4723 or fig|222.451.peg.1760.
- 2-Oxoglutarate + L-Cysteine -> L-Glutamate + Mercaptopyruvate in the cytoplasm. Cysteine transaminase (EC 2.6.1.3, 2.6.1.1), encoded by fig|222.451.peg.1609 or fig|222.451.peg.1112 or fig|222.451.peg.638 or fig|222.451.peg.5296 or fig|222.451.peg.4914 or fig|222.451.peg.4816 or fig|222.451.peg.4816 or fig|222.451.peg.4293 or fig|222.451.peg.4287 or fig|222.451.peg.3862 or fig|222.451.peg.3592 or fig|222.451.peg.3477 or fig|222.451.peg.3173 or fig|222.451.peg.3173 or fig|222.451.peg.2076 or fig|222.451.peg.1749.
- Hydrogen cyanide + Mercaptopyruvate -> Thiocyanate + H+ + Pyruvate in the cytoplasm. 3-mercaptopyruvate sulfurtransferase (EC 2.8.1.2), encoded by fig|222.451.peg.142.
- Glutaredoxin (reduced) + 3'-Phosphoadenylyl sulfate -> 2 H+ + Sulfite + Adenosine 3',5'-bisphosphate + Glutaredoxin (oxidized) in the cytoplasm. Phosphoadenylyl-sulfate reductase (glutaredoxin) (EC 1.8.4.8), encoded by (fig|222.451.peg.203 and fig|222.451.peg.2105) or (fig|222.451.peg.2150 and fig|222.451.peg.203).
- L-Serine + Acetyl-CoA <-> O-Acetyl-L-serine + Coenzyme A in the cytoplasm. Serine O-acetyltransferase (EC 2.3.1.30), encoded by fig|222.451.peg.3383.
- Cys Gly + H2O -> L-Cysteine + Glycine in the cytoplasm. Alanyl aminopeptidase (cys-gly) (EC 3.4.11.2, 3.4.13.18, 3.4.11.23, 3.4.11.1, 3.4.13.-), encoded by fig|222.451.peg.363 or fig|222.451.peg.59 or fig|222.451.peg.5000 or fig|222.451.peg.4186.
- D-Cysteine + H2O -> Ammonium + Hydrogen sulfide + Pyruvate in the cytoplasm. D-cysteine desulfhydrase (EC 4.4.1.15), encoded by fig|222.451.peg.295.

Genes: fig|222.451.peg.1593, fig|222.451.peg.4811, fig|222.451.peg.4723, fig|222.451.peg.1760, fig|222.451.peg.202, fig|222.451.peg.201, fig|222.451.peg.3383, fig|222.451.peg.221, fig|222.451.peg.203, fig|222.451.peg.5550, fig|222.451.peg.4396, fig|222.451.peg.2161, fig|222.451.peg.142, fig|222.451.peg.363, fig|222.451.peg.59, fig|222.451.peg.5000, fig|222.451.peg.4186, fig|222.451.peg.2105, fig|222.451.peg.2150, fig|222.451.peg.295, fig|222.451.peg.1609, fig|222.451.peg.1112, fig|222.451.peg.638, fig|222.451.peg.5296, fig|222.451.peg.4914, fig|222.451.peg.4816, fig|222.451.peg.4293, fig|222.451.peg.4287, fig|222.451.peg.3862, fig|222.451.peg.3592, fig|222.451.peg.3477, fig|222.451.peg.3173, fig|222.451.peg.2076, fig|222.451.peg.1749